One subsystem of B_wexlerae (DriesClose/Validation-PaRMMoSaHN), a genome-scale metabolic model of an organism or community that the file does not name: 4 reactions and 2 genes.

reaction | equation | compartment | EC | gene rule | PMID
ATP:pyridoxal 5'-phosphotransferase | ATP + Pyridoxal => H+ + ADP + Pyridoxal phosphate | cytosol | 2.7.1.35 | KMAKEL_04665 or KMAKEL_20040 | -
ATP:pyridoxine 5'-phosphotransferase | ATP + Pyridoxol => H+ + ADP + Pyridoxine phosphate | cytosol | 2.7.1.35 | KMAKEL_04665 or KMAKEL_20040 | -
ATP:pyridoxal 5'-phosphotransferase | ATP + PM => H+ + ADP + Pyridoxamine phosphate | cytosol | 2.7.1.35 | KMAKEL_04665 or KMAKEL_20040 | -
ATP:4-amino-2-methyl-5-phosphomethylpyrimidine phosphotransferase | H+ + ATP + 4-Amino-5-phosphomethyl-2-methylpyrimidine <=> ADP + 4-Amino-2-methyl-5-diphosphomethylpyrimidine | cytosol | 2.7.4.7 | KMAKEL_04665 or KMAKEL_20040 | -

Genes: KMAKEL_04665, KMAKEL_20040

Subsystem: 4-amino-2-methyl-5-diphosphomethylpyrimidine biosynthesis II